Lipopolysaccharide Biosynthesis / Recycling in Bacteroides sp. D2
Subsystem of Bacteroides sp. D2 (cgj-tang/MAMBO_MCMC_run), a genome-scale metabolic model of Bacteroides sp. D2. It holds 9 reactions and 10 genes.
The model file names no subsystems; reactions are grouped by the subsystem or pathway that their identifiers have in BiGG, VMH, KEGG or MetaCyc, so a group may be only a fragment of its pathway.

1. Endotoxin Synthesis (lauroyl transferase), EC 2.3.1.-
   Dodecanoyl-ACP (n-C12:0ACP) + KDO(2)-lipid IV(A) => acyl carrier protein + KDO(2)-lipid IV(A) with laurate  (cytosol)
   Genes: 0000000.0.peg.3907 [g296]

2. UDP-N-acetylglucosamine acyltransferase, EC 2.3.1.129
   (R)-3-Hydroxytetradecanoyl-[acyl-carrier protein] + UDP-N-acetyl-alpha-D-glucosamine(2-) <=> acyl carrier protein + UDP-3-O-(3-hydroxytetradecanoyl)-N-acetylglucosamine  (cytosol)
   Genes: 0000000.0.peg.1301 [g775] or 0000000.0.peg.2957 [g776]

3. 3-deoxy-manno-octulosonate-8-phosphatase, EC 3.1.3.45
   H2O + 3-Deoxy-D-manno-octulosonate 8-phosphate => 3-Deoxy-D-manno-2-octulosonate + phosphate  (cytosol)
   Genes: 0000000.0.peg.3208 [g453]

4. 3-deoxy-manno-octulosonate cytidylyltransferase, EC 2.7.7.38
   CTP + 3-Deoxy-D-manno-2-octulosonate => CMP-3-deoxy-D-manno-octulosonate + Diphosphate  (cytosol)
   Genes: 0000000.0.peg.4593 [g452]

5. 3-deoxy-D-manno-octulosonic acid transferase, EC 2.4.99.12
   CMP-3-deoxy-D-manno-octulosonate + 2,3,23-Tetrakis(beta-hydroxymyristoyl)-D-glucosaminyl-1,6-beta-D-glucosamine 1,4-bisphosphate => CMP + H+ + KDO-lipid IV(A)  (cytosol)
   Genes: 0000000.0.peg.5123 [g204]

6. UDP-3-O-(3-hydroxymyristoyl)glucosamine acyltransferase, EC 2.3.1.191
   (R)-3-Hydroxytetradecanoyl-[acyl-carrier protein] + UDP-3-O-(3-hydroxytetradecanoyl)-D-glucosamine => acyl carrier protein + H+ + UDP-2,3-bis(3-hydroxytetradecanoyl)glucosamine  (cytosol)
   Genes: 0000000.0.peg.1299 [g766]

7. Lipid A disaccaride synthase, EC 2.4.1.182
   2,3-Bis(3-hydroxytetradecanoyl)-beta-D-glucosaminyl 1-phosphate + UDP-2,3-bis(3-hydroxytetradecanoyl)glucosamine => H+ + Lipid A Disaccharide + UDP  (cytosol)
   Genes: 0000000.0.peg.1489 [g506]

8. Tetraacyldisaccharide 4kinase, EC 2.7.1.130
   ATP + Lipid A Disaccharide => ADP + H+ + 2,3,23-Tetrakis(beta-hydroxymyristoyl)-D-glucosaminyl-1,6-beta-D-glucosamine 1,4-bisphosphate  (cytosol)
   Genes: 0000000.0.peg.4803 [g737]

9. UDP-sugar hydrolase, EC 3.6.1.45
   H2O + UDP-2,3-bis(3-hydroxytetradecanoyl)glucosamine => 2 H+ + 2,3-Bis(3-hydroxytetradecanoyl)-beta-D-glucosaminyl 1-phosphate + UMP  (cytosol)
   Genes: 0000000.0.peg.2582 [g795]

Genes: 0000000.0.peg.3907, 0000000.0.peg.4593, 0000000.0.peg.3208, 0000000.0.peg.1489, 0000000.0.peg.5123, 0000000.0.peg.4803, 0000000.0.peg.1299, 0000000.0.peg.1301, 0000000.0.peg.2957, 0000000.0.peg.2582